EMBL GEMs Lachnoanaerobaculum saburreum DNF00896: Methylglyoxal Metabolism
Organism: Lachnoanaerobaculum saburreum DNF00896
6 reactions and 7 genes.
The model file names no subsystems; reactions are grouped by the subsystem or pathway that their identifiers have in BiGG, VMH, KEGG or MetaCyc, so a group may be only a fragment of its pathway.

1. Methylglyoxal synthase, EC 4.2.3.3
   Dihydroxyacetone phosphate -> Methylglyoxal + Phosphate  (cytosol)
   Genes: WP_009446670.1 or WP_060932124.1 (can also be spontaneous)

2. Aldose reductase (methylglyoxal), EC 1.1.1.-
   H+ + Methylglyoxal + NADPH -> Acetol + NADP+  (cytosol)
   Genes: WP_060930628.1

3. D-Lactaldehyde:NAD+ 1-oxidoreductase, EC 1.1.1.79
   H+ + Methylglyoxal + NADH -> D-Lactaldehyde + NAD+  (cytosol)
   Genes: WP_060930217.1

4. Lacaldehyde reductase (R-propane-1,2-diol forming), EC 1.1.1.77
   H+ + D-Lactaldehyde + NADH <-> (R)-Propane-1,2-diol + NAD+  (cytosol)
   Genes: WP_060931619.1

5. Lactoylglutathione lyase, EC 4.4.1.5
   Reduced glutathione + Methylglyoxal -> (R)-S-Lactoylglutathione  (cytosol)
   Genes: WP_060930553.1

6. Hydroxyacylglutathione hydrolase, EC 3.1.2.6
   H2O + (R)-S-Lactoylglutathione -> Reduced glutathione + H+ + D-Lactate  (cytosol)
   Genes: WP_009444801.1

Genes: WP_060930628.1, WP_009444801.1, WP_060930217.1, WP_060931619.1, WP_060930553.1, WP_009446670.1, WP_060932124.1